AGORA2 Bacillus atrophaeus UCMB 5137: Geraniol degradation
Organism: Bacillus atrophaeus UCMB 5137
3 reactions and 6 genes.

- Geranyl diphosphate + Water <-> (3R)-Linalool + Diphosphate in the cytosol. geranyl-diphosphate diphosphate-lyase [(3R)-linalool-forming], encoded by D068_RS08820 or mgsA.
- Water + Nicotinamide adenine dinucleotide + trans-Citral <-> Geranic acid + 2 proton + Nicotinamide adenine dinucleotide - reduced in the cytosol. geranial:NAD+ oxidoreductase, encoded by D068_RS06600 or WP_010788639.1.
- 3-Hydroxy-5-methylhex-4-enoyl-CoA + Nicotinamide adenine dinucleotide <-> 5-Methyl-3-oxo-4-hexenoyl-CoA + proton + Nicotinamide adenine dinucleotide - reduced in the cytosol. 3-hydroxy-5-methylhex-4-enoyl-CoA:NAD+ oxidoreductase, encoded by D068_RS15240 or WP_010789876.1.

Genes: D068_RS08820, mgsA, D068_RS06600, WP_010788639.1, D068_RS15240, WP_010789876.1